Reactions with no subsystem in Saccharomyces cerevisiae S288C (part 77 of 103)
Subsystem of RBA model of TFA model of The Consensus Genome-Scale Metabolic Model of Yeast (SchubertP/DeleteriousGenes), a genome-scale metabolic model of Saccharomyces cerevisiae S288C. It holds 8844 reactions and 1384 genes.

- macromolecule YMR008C (P39105) [cell envelope] + 29.448 fwd efficiency r_3035_enzyme [cytoplasm] → 0.664 compartment density for ce [cell envelope] + 0.664 compartment density for cell [cell]. r_3035_enzyme concentration (µmol), encoded by PLB1 [YMR008C].
- macromolecule YMR008C (P39105) [cell envelope] + 23.328 fwd efficiency r_3045_enzyme [cytoplasm] → 0.664 compartment density for ce [cell envelope] + 0.664 compartment density for cell [cell]. r_3045_enzyme concentration (µmol), encoded by PLB1 [YMR008C].
- macromolecule YMR008C (P39105) [cell envelope] + 29.448 fwd efficiency r_3055_iso2_enzyme [cytoplasm] → 0.664 compartment density for ce [cell envelope] + 0.664 compartment density for cell [cell]. r_3055_iso2_enzyme concentration (µmol), encoded by PLB1 [YMR008C].
- macromolecule YMR008C (P39105) [cell envelope] + 29.448 fwd efficiency r_3034_enzyme [cytoplasm] → 0.664 compartment density for ce [cell envelope] + 0.664 compartment density for cell [cell]. r_3034_enzyme concentration (µmol), encoded by PLB1 [YMR008C].
- 0.012 Ala-tRNA(Ala) + 0.358 GTP + 0.537 H2O + 0.004 Cys-tRNA(Cys) + 0.012 Asp-tRNA(Asp) + 0.019 Glu-tRNA(Glu) + 0.006 Phe-tRNA(Phe) + 0.007 Gly-tRNA(Gly) + 0.006 His-tRNA(His) + 0.012 Ile-tRNA(Ile) + 0.011 Lys-tRNA(Lys) + 0.016 Leu-tRNA(Leu) + 0.001 Met-tRNA(Met) + 0.012 Asn-tRNA(Asn) + 0.006 Pro-tRNA(Pro) + 0.005 Gln-tRNA(Gln) + 0.011 Arg-tRNA(Arg) + 0.01 Ser-tRNA(Ser) + 0.006 Thr-tRNA(Thr) + 0.01 Val-tRNA(Val) + 0.002 Trp-tRNA(Trp) + 0.011 Tyr-tRNA(Tyr) + 0.001 iron(2+) + 0.179 ATP → 0.012 tRNA(Ala) + 0.358 GDP + 0.537 phosphate + 0.716 H+ + 0.004 tRNA(Cys) + 0.012 tRNA(Asp) + 0.019 tRNA(Glu) + 0.006 tRNA(Phe) + 0.007 tRNA(Gly) + 0.006 tRNA(His) + 0.012 tRNA(Ile) + 0.011 tRNA(Lys) + 0.016 tRNA(Leu) + 0.001 tRNA(Met) + 0.012 tRNA(Asn) + 0.006 tRNA(Pro) + 0.005 tRNA(Gln) + 0.011 tRNA(Arg) + 0.01 tRNA(Ser) + 0.006 tRNA(Thr) + 0.01 tRNA(Val) + 0.002 tRNA(Trp) + 0.011 tRNA(Tyr) + 0.179 capacity pm_translation + 0.179 ADP + 0.00895 capacity pm_folding + macromolecule YMR009W (Q03677) in the cytoplasm. production reaction for YMR009W (µmol), no gene assigned.
- 0.036 Ala-tRNA(Ala) [cytoplasm] + 1.082 GTP [cytoplasm] + 3.787 H2O [cytoplasm] + 0.011 Cys-tRNA(Cys) [cytoplasm] + 0.014 Asp-tRNA(Asp) [cytoplasm] + 0.024 Glu-tRNA(Glu) [cytoplasm] + 0.043 Phe-tRNA(Phe) [cytoplasm] + 0.053 Gly-tRNA(Gly) [cytoplasm] + 0.002 His-tRNA(His) [cytoplasm] + 0.048 Ile-tRNA(Ile) [cytoplasm] + 0.024 Lys-tRNA(Lys) [cytoplasm] + 0.037 Leu-tRNA(Leu) [cytoplasm] + 0.02 Met-tRNA(Met) [cytoplasm] + 0.019 Asn-tRNA(Asn) [cytoplasm] + 0.017 Pro-tRNA(Pro) [cytoplasm] + 0.015 Gln-tRNA(Gln) [cytoplasm] + 0.02 Arg-tRNA(Arg) [cytoplasm] + 0.044 Ser-tRNA(Ser) [cytoplasm] + 0.035 Thr-tRNA(Thr) [cytoplasm] + 0.045 Val-tRNA(Val) [cytoplasm] + 0.01 Trp-tRNA(Trp) [cytoplasm] + 0.024 Tyr-tRNA(Tyr) [cytoplasm] + 2.705 ATP [cytoplasm] + 0.001 GPI anchored protein (1 short and 1 long chain FAs) [endoplasmic reticulum] + 0.002 protein N-glycosylated [cell envelope] → 0.036 tRNA(Ala) [cytoplasm] + 1.082 GDP [cytoplasm] + 3.787 phosphate [cytoplasm] + 4.328 H+ [cytoplasm] + 0.011 tRNA(Cys) [cytoplasm] + 0.014 tRNA(Asp) [cytoplasm] + 0.024 tRNA(Glu) [cytoplasm] + 0.043 tRNA(Phe) [cytoplasm] + 0.053 tRNA(Gly) [cytoplasm] + 0.002 tRNA(His) [cytoplasm] + 0.048 tRNA(Ile) [cytoplasm] + 0.024 tRNA(Lys) [cytoplasm] + 0.037 tRNA(Leu) [cytoplasm] + 0.02 tRNA(Met) [cytoplasm] + 0.019 tRNA(Asn) [cytoplasm] + 0.017 tRNA(Pro) [cytoplasm] + 0.015 tRNA(Gln) [cytoplasm] + 0.02 tRNA(Arg) [cytoplasm] + 0.044 tRNA(Ser) [cytoplasm] + 0.035 tRNA(Thr) [cytoplasm] + 0.045 tRNA(Val) [cytoplasm] + 0.01 tRNA(Trp) [cytoplasm] + 0.024 tRNA(Tyr) [cytoplasm] + 0.541 capacity pm_translation [cytoplasm] + 2.705 ADP [cytoplasm] + 0.02705 capacity pm_folding [cytoplasm] + 0.003 protein [endoplasmic reticulum] + 0.541 capacity pm_secretion [cytoplasm] + macromolecule YMR011W (P23585) [cell envelope]. production reaction for YMR011W (µmol), no gene assigned.
- macromolecule YMR011W (P23585) [cell envelope] + 204.61 fwd efficiency GLCt1_iso18_enzyme [cytoplasm] → 0.541 compartment density for ce [cell envelope] + 0.541 compartment density for cell [cell]. GLCt1_iso18_enzyme concentration (µmol), encoded by HXT2 [YMR011W].
- macromolecule YMR011W (P23585) [cell envelope] → 0.541 compartment density for ce [cell envelope] + 0.541 compartment density for cell [cell]. FRUt2_iso13_enzyme concentration (µmol), encoded by HXT2 [YMR011W].
- macromolecule YMR011W (P23585) [cell envelope] + 45 rev efficiency TAGAT_Dt_iso13_enzyme [cytoplasm] → 0.541 compartment density for ce [cell envelope] + 0.541 compartment density for cell [cell]. TAGAT_Dt_iso13_enzyme concentration (µmol), encoded by HXT2 [YMR011W].
- 0.017 Ala-tRNA(Ala) + 1.038 GTP + 1.557 H2O + 0.008 Cys-tRNA(Cys) + 0.017 Asp-tRNA(Asp) + 0.016 Glu-tRNA(Glu) + 0.037 Phe-tRNA(Phe) + 0.026 Gly-tRNA(Gly) + 0.008 His-tRNA(His) + 0.068 Ile-tRNA(Ile) + 0.025 Lys-tRNA(Lys) + 0.081 Leu-tRNA(Leu) + 0.012 Met-tRNA(Met) + 0.024 Asn-tRNA(Asn) + 0.017 Pro-tRNA(Pro) + 0.015 Gln-tRNA(Gln) + 0.018 Arg-tRNA(Arg) + 0.045 Ser-tRNA(Ser) + 0.033 Thr-tRNA(Thr) + 0.029 Val-tRNA(Val) + 0.007 Trp-tRNA(Trp) + 0.016 Tyr-tRNA(Tyr) + 0.519 ATP → 0.017 tRNA(Ala) + 1.038 GDP + 1.557 phosphate + 2.076 H+ + 0.008 tRNA(Cys) + 0.017 tRNA(Asp) + 0.016 tRNA(Glu) + 0.037 tRNA(Phe) + 0.026 tRNA(Gly) + 0.008 tRNA(His) + 0.068 tRNA(Ile) + 0.025 tRNA(Lys) + 0.081 tRNA(Leu) + 0.012 tRNA(Met) + 0.024 tRNA(Asn) + 0.017 tRNA(Pro) + 0.015 tRNA(Gln) + 0.018 tRNA(Arg) + 0.045 tRNA(Ser) + 0.033 tRNA(Thr) + 0.029 tRNA(Val) + 0.007 tRNA(Trp) + 0.016 tRNA(Tyr) + 0.519 capacity pm_translation + 0.519 ADP + 0.02595 capacity pm_folding + macromolecule YMR013C (P20048) in the cytoplasm. production reaction for YMR013C (µmol), no gene assigned.
- macromolecule YMR013C (P20048) [cytoplasm] + 9.414 fwd efficiency DOLK_enzyme [cytoplasm] → 0.519 compartment density for c [cytoplasm] + 0.519 compartment density for cell [cell]. DOLK_enzyme concentration (µmol), encoded by SEC59 [YMR013C].
- 0.043 Ala-tRNA(Ala) + 1.076 GTP + 1.614 H2O + 0.012 Cys-tRNA(Cys) + 0.031 Asp-tRNA(Asp) + 0.029 Glu-tRNA(Glu) + 0.032 Phe-tRNA(Phe) + 0.018 Gly-tRNA(Gly) + 0.013 His-tRNA(His) + 0.035 Ile-tRNA(Ile) + 0.047 Lys-tRNA(Lys) + 0.05 Leu-tRNA(Leu) + 0.016 Met-tRNA(Met) + 0.021 Asn-tRNA(Asn) + 0.029 Pro-tRNA(Pro) + 0.016 Gln-tRNA(Gln) + 0.016 Arg-tRNA(Arg) + 0.032 Ser-tRNA(Ser) + 0.029 Thr-tRNA(Thr) + 0.039 Val-tRNA(Val) + 0.009 Trp-tRNA(Trp) + 0.021 Tyr-tRNA(Tyr) + 0.001 heme a + 0.538 ATP → 0.043 tRNA(Ala) + 1.076 GDP + 1.614 phosphate + 2.152 H+ + 0.012 tRNA(Cys) + 0.031 tRNA(Asp) + 0.029 tRNA(Glu) + 0.032 tRNA(Phe) + 0.018 tRNA(Gly) + 0.013 tRNA(His) + 0.035 tRNA(Ile) + 0.047 tRNA(Lys) + 0.05 tRNA(Leu) + 0.016 tRNA(Met) + 0.021 tRNA(Asn) + 0.029 tRNA(Pro) + 0.016 tRNA(Gln) + 0.016 tRNA(Arg) + 0.032 tRNA(Ser) + 0.029 tRNA(Thr) + 0.039 tRNA(Val) + 0.009 tRNA(Trp) + 0.021 tRNA(Tyr) + 0.538 capacity pm_translation + 0.538 ADP + 0.0269 capacity pm_folding + macromolecule YMR015C (P54781) in the cytoplasm. production reaction for YMR015C (µmol), no gene assigned.
- macromolecule YMR015C (P54781) [cytoplasm] + 48.7708 fwd efficiency C22STDS_enzyme [cytoplasm] → 0.538 compartment density for c [cytoplasm] + 0.538 compartment density for cell [cell]. C22STDS_enzyme concentration (µmol), encoded by ERG5 [YMR015C].
- 0.03 Ala-tRNA(Ala) + 1.016 GTP + 1.524 H2O + 0.011 Cys-tRNA(Cys) + 0.035 Asp-tRNA(Asp) + 0.034 Glu-tRNA(Glu) + 0.026 Phe-tRNA(Phe) + 0.029 Gly-tRNA(Gly) + 0.012 His-tRNA(His) + 0.031 Ile-tRNA(Ile) + 0.025 Lys-tRNA(Lys) + 0.048 Leu-tRNA(Leu) + 0.012 Met-tRNA(Met) + 0.029 Asn-tRNA(Asn) + 0.018 Pro-tRNA(Pro) + 0.024 Gln-tRNA(Gln) + 0.03 Arg-tRNA(Arg) + 0.036 Ser-tRNA(Ser) + 0.022 Thr-tRNA(Thr) + 0.035 Val-tRNA(Val) + 0.008 Trp-tRNA(Trp) + 0.013 Tyr-tRNA(Tyr) + 0.001 FAD + 0.508 ATP → 0.03 tRNA(Ala) + 1.016 GDP + 1.524 phosphate + 2.032 H+ + 0.011 tRNA(Cys) + 0.035 tRNA(Asp) + 0.034 tRNA(Glu) + 0.026 tRNA(Phe) + 0.029 tRNA(Gly) + 0.012 tRNA(His) + 0.031 tRNA(Ile) + 0.025 tRNA(Lys) + 0.048 tRNA(Leu) + 0.012 tRNA(Met) + 0.029 tRNA(Asn) + 0.018 tRNA(Pro) + 0.024 tRNA(Gln) + 0.03 tRNA(Arg) + 0.036 tRNA(Ser) + 0.022 tRNA(Thr) + 0.035 tRNA(Val) + 0.008 tRNA(Trp) + 0.013 tRNA(Tyr) + 0.508 capacity pm_translation + 0.508 ADP + 0.0254 capacity pm_folding + macromolecule YMR020W (P50264) in the cytoplasm. production reaction for YMR020W (µmol), no gene assigned.
- 2 macromolecule YMR020W (P50264) [cytoplasm] + 76.5 fwd efficiency POLYAO_enzyme [cytoplasm] → 1.016 compartment density for c [cytoplasm] + 1.016 compartment density for cell [cell]. POLYAO_enzyme concentration (µmol), encoded by FMS1 [YMR020W].
- 2 macromolecule YMR020W (P50264) [cytoplasm] + 76.5 fwd efficiency POLYAO3_enzyme [cytoplasm] → 1.016 compartment density for c [cytoplasm] + 1.016 compartment density for cell [cell]. POLYAO3_enzyme concentration (µmol), encoded by FMS1 [YMR020W].
- 2 macromolecule YMR020W (P50264) [cytoplasm] + 76.5 fwd efficiency POLYAO2_enzyme [cytoplasm] → 1.016 compartment density for c [cytoplasm] + 1.016 compartment density for cell [cell]. POLYAO2_enzyme concentration (µmol), encoded by FMS1 [YMR020W].
- 0.028 Ala-tRNA(Ala) [cytoplasm] + 0.78 GTP [cytoplasm] + 1.56 H2O [cytoplasm] + 0.005 Cys-tRNA(Cys) [cytoplasm] + 0.009 Asp-tRNA(Asp) [cytoplasm] + 0.026 Glu-tRNA(Glu) [cytoplasm] + 0.016 Phe-tRNA(Phe) [cytoplasm] + 0.017 Gly-tRNA(Gly) [cytoplasm] + 0.009 His-tRNA(His) [cytoplasm] + 0.021 Ile-tRNA(Ile) [cytoplasm] + 0.03 Lys-tRNA(Lys) [cytoplasm] + 0.041 Leu-tRNA(Leu) [cytoplasm] + 0.009 Met-tRNA(Met) [cytoplasm] + 0.016 Asn-tRNA(Asn) [cytoplasm] + 0.02 Pro-tRNA(Pro) [cytoplasm] + 0.014 Gln-tRNA(Gln) [cytoplasm] + 0.02 Arg-tRNA(Arg) [cytoplasm] + 0.038 Ser-tRNA(Ser) [cytoplasm] + 0.027 Thr-tRNA(Thr) [cytoplasm] + 0.024 Val-tRNA(Val) [cytoplasm] + 0.005 Trp-tRNA(Trp) [cytoplasm] + 0.015 Tyr-tRNA(Tyr) [cytoplasm] + 0.78 ATP [cytoplasm] + 0.39 ATP [mitochondrion] + 0.39 H2O [mitochondrion] → 0.028 tRNA(Ala) [cytoplasm] + 0.78 GDP [cytoplasm] + 1.56 phosphate [cytoplasm] + 1.95 H+ [cytoplasm] + 0.005 tRNA(Cys) [cytoplasm] + 0.009 tRNA(Asp) [cytoplasm] + 0.026 tRNA(Glu) [cytoplasm] + 0.016 tRNA(Phe) [cytoplasm] + 0.017 tRNA(Gly) [cytoplasm] + 0.009 tRNA(His) [cytoplasm] + 0.021 tRNA(Ile) [cytoplasm] + 0.03 tRNA(Lys) [cytoplasm] + 0.041 tRNA(Leu) [cytoplasm] + 0.009 tRNA(Met) [cytoplasm] + 0.016 tRNA(Asn) [cytoplasm] + 0.02 tRNA(Pro) [cytoplasm] + 0.014 tRNA(Gln) [cytoplasm] + 0.02 tRNA(Arg) [cytoplasm] + 0.038 tRNA(Ser) [cytoplasm] + 0.027 tRNA(Thr) [cytoplasm] + 0.024 tRNA(Val) [cytoplasm] + 0.005 tRNA(Trp) [cytoplasm] + 0.015 tRNA(Tyr) [cytoplasm] + 0.39 capacity pm_translation [cytoplasm] + 0.78 ADP [cytoplasm] + 0.0195 capacity pm_folding [cytoplasm] + 0.0195 capacity pm_tom_translocation [cytoplasm] + 0.39 ADP [mitochondrion] + 0.39 phosphate [mitochondrion] + 0.39 H+ [mitochondrion] + 0.0195 capacity pm_tim23_translocation [cytoplasm] + macromolecule YMR024W (P36516) [mitochondrion]. production reaction for YMR024W (µmol), no gene assigned.
- 0.018 Ala-tRNA(Ala) + 0.67 GTP + 1.005 H2O + 0.008 Cys-tRNA(Cys) + 0.016 Asp-tRNA(Asp) + 0.029 Glu-tRNA(Glu) + 0.015 Phe-tRNA(Phe) + 0.017 Gly-tRNA(Gly) + 0.008 His-tRNA(His) + 0.021 Ile-tRNA(Ile) + 0.018 Lys-tRNA(Lys) + 0.038 Leu-tRNA(Leu) + 0.005 Met-tRNA(Met) + 0.022 Asn-tRNA(Asn) + 0.013 Pro-tRNA(Pro) + 0.01 Gln-tRNA(Gln) + 0.017 Arg-tRNA(Arg) + 0.029 Ser-tRNA(Ser) + 0.011 Thr-tRNA(Thr) + 0.021 Val-tRNA(Val) + 0.003 Trp-tRNA(Trp) + 0.016 Tyr-tRNA(Tyr) + 0.335 ATP → 0.018 tRNA(Ala) + 0.67 GDP + 1.005 phosphate + 1.34 H+ + 0.008 tRNA(Cys) + 0.016 tRNA(Asp) + 0.029 tRNA(Glu) + 0.015 tRNA(Phe) + 0.017 tRNA(Gly) + 0.008 tRNA(His) + 0.021 tRNA(Ile) + 0.018 tRNA(Lys) + 0.038 tRNA(Leu) + 0.005 tRNA(Met) + 0.022 tRNA(Asn) + 0.013 tRNA(Pro) + 0.01 tRNA(Gln) + 0.017 tRNA(Arg) + 0.029 tRNA(Ser) + 0.011 tRNA(Thr) + 0.021 tRNA(Val) + 0.003 tRNA(Trp) + 0.016 tRNA(Tyr) + 0.335 capacity pm_translation + 0.335 ADP + 0.01675 capacity pm_folding + macromolecule YMR041C (Q04212) in the cytoplasm. production reaction for YMR041C (µmol), no gene assigned.
- macromolecule YMR041C (Q04212) [cytoplasm] + 8.28 fwd efficiency ARAB1D1_enzyme [cytoplasm] → 0.335 compartment density for c [cytoplasm] + 0.335 compartment density for cell [cell]. ARAB1D1_enzyme concentration (µmol), encoded by ARA2 [YMR041C].
- 0.05 Ala-tRNA(Ala) [cytoplasm] + 1.78 GTP [cytoplasm] + 2.67 H2O [cytoplasm] + 0.007 Cys-tRNA(Cys) [cytoplasm] + 0.051 Asp-tRNA(Asp) [cytoplasm] + 0.06 Glu-tRNA(Glu) [cytoplasm] + 0.056 Phe-tRNA(Phe) [cytoplasm] + 0.056 Gly-tRNA(Gly) [cytoplasm] + 0.021 His-tRNA(His) [cytoplasm] + 0.062 Ile-tRNA(Ile) [cytoplasm] + 0.042 Lys-tRNA(Lys) [cytoplasm] + 0.098 Leu-tRNA(Leu) [cytoplasm] + 0.035 Met-tRNA(Met) [cytoplasm] + 0.041 Asn-tRNA(Asn) [cytoplasm] + 0.026 Pro-tRNA(Pro) [cytoplasm] + 0.037 Gln-tRNA(Gln) [cytoplasm] + 0.039 Arg-tRNA(Arg) [cytoplasm] + 0.06 Ser-tRNA(Ser) [cytoplasm] + 0.048 Thr-tRNA(Thr) [cytoplasm] + 0.056 Val-tRNA(Val) [cytoplasm] + 0.015 Trp-tRNA(Trp) [cytoplasm] + 0.03 Tyr-tRNA(Tyr) [cytoplasm] + 0.89 ATP [cytoplasm] → 0.05 tRNA(Ala) [cytoplasm] + 1.78 GDP [cytoplasm] + 2.67 phosphate [cytoplasm] + 3.56 H+ [cytoplasm] + 0.007 tRNA(Cys) [cytoplasm] + 0.051 tRNA(Asp) [cytoplasm] + 0.06 tRNA(Glu) [cytoplasm] + 0.056 tRNA(Phe) [cytoplasm] + 0.056 tRNA(Gly) [cytoplasm] + 0.021 tRNA(His) [cytoplasm] + 0.062 tRNA(Ile) [cytoplasm] + 0.042 tRNA(Lys) [cytoplasm] + 0.098 tRNA(Leu) [cytoplasm] + 0.035 tRNA(Met) [cytoplasm] + 0.041 tRNA(Asn) [cytoplasm] + 0.026 tRNA(Pro) [cytoplasm] + 0.037 tRNA(Gln) [cytoplasm] + 0.039 tRNA(Arg) [cytoplasm] + 0.06 tRNA(Ser) [cytoplasm] + 0.048 tRNA(Thr) [cytoplasm] + 0.056 tRNA(Val) [cytoplasm] + 0.015 tRNA(Trp) [cytoplasm] + 0.03 tRNA(Tyr) [cytoplasm] + 0.89 capacity pm_translation [cytoplasm] + 0.89 ADP [cytoplasm] + 0.0445 capacity pm_folding [cytoplasm] + macromolecule YMR054W (P37296) [Golgi]. production reaction for YMR054W (µmol), no gene assigned.
- 0.027 Ala-tRNA(Ala) [cytoplasm] + 0.618 GTP [cytoplasm] + 1.236 H2O [cytoplasm] + 0.003 Cys-tRNA(Cys) [cytoplasm] + 0.015 Asp-tRNA(Asp) [cytoplasm] + 0.008 Glu-tRNA(Glu) [cytoplasm] + 0.02 Phe-tRNA(Phe) [cytoplasm] + 0.034 Gly-tRNA(Gly) [cytoplasm] + 0.003 His-tRNA(His) [cytoplasm] + 0.013 Ile-tRNA(Ile) [cytoplasm] + 0.021 Lys-tRNA(Lys) [cytoplasm] + 0.037 Leu-tRNA(Leu) [cytoplasm] + 0.009 Met-tRNA(Met) [cytoplasm] + 0.007 Asn-tRNA(Asn) [cytoplasm] + 0.005 Pro-tRNA(Pro) [cytoplasm] + 0.013 Gln-tRNA(Gln) [cytoplasm] + 0.018 Arg-tRNA(Arg) [cytoplasm] + 0.022 Ser-tRNA(Ser) [cytoplasm] + 0.019 Thr-tRNA(Thr) [cytoplasm] + 0.017 Val-tRNA(Val) [cytoplasm] + 0.003 Trp-tRNA(Trp) [cytoplasm] + 0.015 Tyr-tRNA(Tyr) [cytoplasm] + 0.618 ATP [cytoplasm] + 0.309 ATP [mitochondrion] + 0.309 H2O [mitochondrion] → 0.027 tRNA(Ala) [cytoplasm] + 0.618 GDP [cytoplasm] + 1.236 phosphate [cytoplasm] + 1.545 H+ [cytoplasm] + 0.003 tRNA(Cys) [cytoplasm] + 0.015 tRNA(Asp) [cytoplasm] + 0.008 tRNA(Glu) [cytoplasm] + 0.02 tRNA(Phe) [cytoplasm] + 0.034 tRNA(Gly) [cytoplasm] + 0.003 tRNA(His) [cytoplasm] + 0.013 tRNA(Ile) [cytoplasm] + 0.021 tRNA(Lys) [cytoplasm] + 0.037 tRNA(Leu) [cytoplasm] + 0.009 tRNA(Met) [cytoplasm] + 0.007 tRNA(Asn) [cytoplasm] + 0.005 tRNA(Pro) [cytoplasm] + 0.013 tRNA(Gln) [cytoplasm] + 0.018 tRNA(Arg) [cytoplasm] + 0.022 tRNA(Ser) [cytoplasm] + 0.019 tRNA(Thr) [cytoplasm] + 0.017 tRNA(Val) [cytoplasm] + 0.003 tRNA(Trp) [cytoplasm] + 0.015 tRNA(Tyr) [cytoplasm] + 0.309 capacity pm_translation [cytoplasm] + 0.618 ADP [cytoplasm] + 0.01545 capacity pm_folding [cytoplasm] + 0.01545 capacity pm_tom_translocation [cytoplasm] + 0.309 ADP [mitochondrion] + 0.309 phosphate [mitochondrion] + 0.309 H+ [mitochondrion] + 0.01545 capacity pm_tim22_translocation [cytoplasm] + macromolecule YMR056C (P04710) [mitochondrial membrane]. production reaction for YMR056C (µmol), no gene assigned.
- macromolecule YMR056C (P04710) [mitochondrial membrane] + 38.3403 fwd efficiency ATPtm_iso3_enzyme [cytoplasm] + 76.6805 rev efficiency ATPtm_iso3_enzyme [cytoplasm] → 0.309 compartment density for mm [mitochondrial membrane] + 0.309 compartment density for cell [cell]. ATPtm_iso3_enzyme concentration (µmol), encoded by AAC1 [YMR056C].
- 0.031 Ala-tRNA(Ala) [cytoplasm] + 1.272 GTP [cytoplasm] + 4.452 H2O [cytoplasm] + 0.006 Cys-tRNA(Cys) [cytoplasm] + 0.051 Asp-tRNA(Asp) [cytoplasm] + 0.035 Glu-tRNA(Glu) [cytoplasm] + 0.035 Phe-tRNA(Phe) [cytoplasm] + 0.035 Gly-tRNA(Gly) [cytoplasm] + 0.025 His-tRNA(His) [cytoplasm] + 0.037 Ile-tRNA(Ile) [cytoplasm] + 0.021 Lys-tRNA(Lys) [cytoplasm] + 0.052 Leu-tRNA(Leu) [cytoplasm] + 0.021 Met-tRNA(Met) [cytoplasm] + 0.045 Asn-tRNA(Asn) [cytoplasm] + 0.028 Pro-tRNA(Pro) [cytoplasm] + 0.027 Gln-tRNA(Gln) [cytoplasm] + 0.015 Arg-tRNA(Arg) [cytoplasm] + 0.03 Ser-tRNA(Ser) [cytoplasm] + 0.058 Thr-tRNA(Thr) [cytoplasm] + 0.047 Val-tRNA(Val) [cytoplasm] + 0.009 Trp-tRNA(Trp) [cytoplasm] + 0.028 Tyr-tRNA(Tyr) [cytoplasm] + 0.004 Cu2(+) [cytoplasm] + 3.18 ATP [cytoplasm] + 0.001 GPI anchored protein (1 short and 1 long chain FAs) [endoplasmic reticulum] + 0.002 protein N-glycosylated [cell envelope] → 0.031 tRNA(Ala) [cytoplasm] + 1.272 GDP [cytoplasm] + 4.452 phosphate [cytoplasm] + 5.088 H+ [cytoplasm] + 0.006 tRNA(Cys) [cytoplasm] + 0.051 tRNA(Asp) [cytoplasm] + 0.035 tRNA(Glu) [cytoplasm] + 0.035 tRNA(Phe) [cytoplasm] + 0.035 tRNA(Gly) [cytoplasm] + 0.025 tRNA(His) [cytoplasm] + 0.037 tRNA(Ile) [cytoplasm] + 0.021 tRNA(Lys) [cytoplasm] + 0.052 tRNA(Leu) [cytoplasm] + 0.021 tRNA(Met) [cytoplasm] + 0.045 tRNA(Asn) [cytoplasm] + 0.028 tRNA(Pro) [cytoplasm] + 0.027 tRNA(Gln) [cytoplasm] + 0.015 tRNA(Arg) [cytoplasm] + 0.03 tRNA(Ser) [cytoplasm] + 0.058 tRNA(Thr) [cytoplasm] + 0.047 tRNA(Val) [cytoplasm] + 0.009 tRNA(Trp) [cytoplasm] + 0.028 tRNA(Tyr) [cytoplasm] + 0.636 capacity pm_translation [cytoplasm] + 3.18 ADP [cytoplasm] + 0.0318 capacity pm_folding [cytoplasm] + 0.003 protein [endoplasmic reticulum] + 0.636 capacity pm_secretion [cytoplasm] + macromolecule YMR058W (P38993) [cell envelope]. production reaction for YMR058W (µmol), no gene assigned.
- macromolecule YMR058W (P38993) [cell envelope] + 11.3089 fwd efficiency FE2t_iso1_enzyme [cytoplasm] → 0.636 compartment density for ce [cell envelope] + 0.636 compartment density for cell [cell]. FE2t_iso1_enzyme concentration (µmol), encoded by FET3 [YMR058W].
- 0.034 Ala-tRNA(Ala) [cytoplasm] + 0.882 GTP [cytoplasm] + 1.764 H2O [cytoplasm] + 0.007 Cys-tRNA(Cys) [cytoplasm] + 0.028 Asp-tRNA(Asp) [cytoplasm] + 0.02 Glu-tRNA(Glu) [cytoplasm] + 0.018 Phe-tRNA(Phe) [cytoplasm] + 0.032 Gly-tRNA(Gly) [cytoplasm] + 0.002 His-tRNA(His) [cytoplasm] + 0.029 Ile-tRNA(Ile) [cytoplasm] + 0.035 Lys-tRNA(Lys) [cytoplasm] + 0.041 Leu-tRNA(Leu) [cytoplasm] + 0.012 Met-tRNA(Met) [cytoplasm] + 0.029 Asn-tRNA(Asn) [cytoplasm] + 0.01 Pro-tRNA(Pro) [cytoplasm] + 0.015 Gln-tRNA(Gln) [cytoplasm] + 0.013 Arg-tRNA(Arg) [cytoplasm] + 0.035 Ser-tRNA(Ser) [cytoplasm] + 0.037 Thr-tRNA(Thr) [cytoplasm] + 0.033 Val-tRNA(Val) [cytoplasm] + 0.003 Trp-tRNA(Trp) [cytoplasm] + 0.008 Tyr-tRNA(Tyr) [cytoplasm] + 0.882 ATP [cytoplasm] + 0.441 ATP [mitochondrion] + 0.441 H2O [mitochondrion] → 0.034 tRNA(Ala) [cytoplasm] + 0.882 GDP [cytoplasm] + 1.764 phosphate [cytoplasm] + 2.205 H+ [cytoplasm] + 0.007 tRNA(Cys) [cytoplasm] + 0.028 tRNA(Asp) [cytoplasm] + 0.02 tRNA(Glu) [cytoplasm] + 0.018 tRNA(Phe) [cytoplasm] + 0.032 tRNA(Gly) [cytoplasm] + 0.002 tRNA(His) [cytoplasm] + 0.029 tRNA(Ile) [cytoplasm] + 0.035 tRNA(Lys) [cytoplasm] + 0.041 tRNA(Leu) [cytoplasm] + 0.012 tRNA(Met) [cytoplasm] + 0.029 tRNA(Asn) [cytoplasm] + 0.01 tRNA(Pro) [cytoplasm] + 0.015 tRNA(Gln) [cytoplasm] + 0.013 tRNA(Arg) [cytoplasm] + 0.035 tRNA(Ser) [cytoplasm] + 0.037 tRNA(Thr) [cytoplasm] + 0.033 tRNA(Val) [cytoplasm] + 0.003 tRNA(Trp) [cytoplasm] + 0.008 tRNA(Tyr) [cytoplasm] + 0.441 capacity pm_translation [cytoplasm] + 0.882 ADP [cytoplasm] + 0.02205 capacity pm_folding [cytoplasm] + 0.02205 capacity pm_tom_translocation [cytoplasm] + 0.441 ADP [mitochondrion] + 0.441 phosphate [mitochondrion] + 0.441 H+ [mitochondrion] + 0.02205 capacity pm_tim23_translocation [cytoplasm] + macromolecule YMR062C (Q04728) [mitochondrion]. production reaction for YMR062C (µmol), no gene assigned.
- macromolecule YMR062C (Q04728) [mitochondrion] + 11.3762 fwd efficiency ORNTACim_enzyme [cytoplasm] → 0.441 compartment density for m [mitochondrion] + 0.441 compartment density for cell [cell]. ORNTACim_enzyme concentration (µmol), encoded by ARG7 [YMR062C].
- macromolecule YMR062C (Q04728) [mitochondrion] + 63.99 fwd efficiency ACGSm_iso2_enzyme [cytoplasm] + 63.99 rev efficiency ACGSm_iso2_enzyme [cytoplasm] → 0.441 compartment density for m [mitochondrion] + 0.441 compartment density for cell [cell]. ACGSm_iso2_enzyme concentration (µmol), encoded by ARG7 [YMR062C].
- 0.031 Ala-tRNA(Ala) [cytoplasm] + 0.75 GTP [cytoplasm] + 1.5 H2O [cytoplasm] + 0.007 Cys-tRNA(Cys) [cytoplasm] + 0.018 Asp-tRNA(Asp) [cytoplasm] + 0.02 Glu-tRNA(Glu) [cytoplasm] + 0.012 Phe-tRNA(Phe) [cytoplasm] + 0.039 Gly-tRNA(Gly) [cytoplasm] + 0.009 His-tRNA(His) [cytoplasm] + 0.022 Ile-tRNA(Ile) [cytoplasm] + 0.032 Lys-tRNA(Lys) [cytoplasm] + 0.033 Leu-tRNA(Leu) [cytoplasm] + 0.005 Met-tRNA(Met) [cytoplasm] + 0.012 Asn-tRNA(Asn) [cytoplasm] + 0.016 Pro-tRNA(Pro) [cytoplasm] + 0.01 Gln-tRNA(Gln) [cytoplasm] + 0.011 Arg-tRNA(Arg) [cytoplasm] + 0.026 Ser-tRNA(Ser) [cytoplasm] + 0.019 Thr-tRNA(Thr) [cytoplasm] + 0.036 Val-tRNA(Val) [cytoplasm] + 0.005 Trp-tRNA(Trp) [cytoplasm] + 0.012 Tyr-tRNA(Tyr) [cytoplasm] + 0.002 Zn(2+) [cytoplasm] + 0.75 ATP [cytoplasm] + 0.375 ATP [mitochondrion] + 0.375 H2O [mitochondrion] → 0.031 tRNA(Ala) [cytoplasm] + 0.75 GDP [cytoplasm] + 1.5 phosphate [cytoplasm] + 1.875 H+ [cytoplasm] + 0.007 tRNA(Cys) [cytoplasm] + 0.018 tRNA(Asp) [cytoplasm] + 0.02 tRNA(Glu) [cytoplasm] + 0.012 tRNA(Phe) [cytoplasm] + 0.039 tRNA(Gly) [cytoplasm] + 0.009 tRNA(His) [cytoplasm] + 0.022 tRNA(Ile) [cytoplasm] + 0.032 tRNA(Lys) [cytoplasm] + 0.033 tRNA(Leu) [cytoplasm] + 0.005 tRNA(Met) [cytoplasm] + 0.012 tRNA(Asn) [cytoplasm] + 0.016 tRNA(Pro) [cytoplasm] + 0.01 tRNA(Gln) [cytoplasm] + 0.011 tRNA(Arg) [cytoplasm] + 0.026 tRNA(Ser) [cytoplasm] + 0.019 tRNA(Thr) [cytoplasm] + 0.036 tRNA(Val) [cytoplasm] + 0.005 tRNA(Trp) [cytoplasm] + 0.012 tRNA(Tyr) [cytoplasm] + 0.375 capacity pm_translation [cytoplasm] + 0.75 ADP [cytoplasm] + 0.01875 capacity pm_folding [cytoplasm] + 0.01875 capacity pm_tom_translocation [cytoplasm] + 0.375 ADP [mitochondrion] + 0.375 phosphate [mitochondrion] + 0.375 H+ [mitochondrion] + 0.01875 capacity pm_tim23_translocation [cytoplasm] + macromolecule YMR083W (P07246) [mitochondrion]. production reaction for YMR083W (µmol), no gene assigned.
- 4 macromolecule YMR083W (P07246) [mitochondrion] + 208.296 fwd efficiency ALCD24xim_iso2_enzyme [cytoplasm] → 1.5 compartment density for m [mitochondrion] + 1.5 compartment density for cell [cell]. ALCD24xim_iso2_enzyme concentration (µmol), encoded by ADH3 [YMR083W].
- 4 macromolecule YMR083W (P07246) [mitochondrion] + 804.312 fwd efficiency ALCD22xim_iso2_enzyme [cytoplasm] → 1.5 compartment density for m [mitochondrion] + 1.5 compartment density for cell [cell]. ALCD22xim_iso2_enzyme concentration (µmol), encoded by ADH3 [YMR083W].
- 4 macromolecule YMR083W (P07246) [mitochondrion] + 184.104 fwd efficiency ALCD26xim_iso2_enzyme [cytoplasm] → 1.5 compartment density for m [mitochondrion] + 1.5 compartment density for cell [cell]. ALCD26xim_iso2_enzyme concentration (µmol), encoded by ADH3 [YMR083W].
- 4 macromolecule YMR083W (P07246) [mitochondrion] + 804.312 fwd efficiency r_4662_iso2_enzyme [cytoplasm] → 1.5 compartment density for m [mitochondrion] + 1.5 compartment density for cell [cell]. r_4662_iso2_enzyme concentration (µmol), encoded by ADH3 [YMR083W].
- 4 macromolecule YMR083W (P07246) [mitochondrion] + 203.688 fwd efficiency r_4653_iso2_enzyme [cytoplasm] → 1.5 compartment density for m [mitochondrion] + 1.5 compartment density for cell [cell]. r_4653_iso2_enzyme concentration (µmol), encoded by ADH3 [YMR083W].
- 4 macromolecule YMR083W (P07246) [mitochondrion] + 163.512 fwd efficiency ALCD25xim_iso2_enzyme [cytoplasm] → 1.5 compartment density for m [mitochondrion] + 1.5 compartment density for cell [cell]. ALCD25xim_iso2_enzyme concentration (µmol), encoded by ADH3 [YMR083W].
- 4 macromolecule YMR083W (P07246) [mitochondrion] + 134.964 fwd efficiency ALCD2irm_iso2_enzyme [cytoplasm] → 1.5 compartment density for m [mitochondrion] + 1.5 compartment density for cell [cell]. ALCD2irm_iso2_enzyme concentration (µmol), encoded by ADH3 [YMR083W].
- 4 macromolecule YMR083W (P07246) [mitochondrion] + 804.312 fwd efficiency ALCD23xim_iso2_enzyme [cytoplasm] → 1.5 compartment density for m [mitochondrion] + 1.5 compartment density for cell [cell]. ALCD23xim_iso2_enzyme concentration (µmol), encoded by ADH3 [YMR083W].
- 4 macromolecule YMR083W (P07246) [mitochondrion] + 804.312 fwd efficiency r_4671_iso2_enzyme [cytoplasm] → 1.5 compartment density for m [mitochondrion] + 1.5 compartment density for cell [cell]. r_4671_iso2_enzyme concentration (µmol), encoded by ADH3 [YMR083W].
- 0.014 Ala-tRNA(Ala) + 0.568 GTP + 0.852 H2O + 0.008 Cys-tRNA(Cys) + 0.013 Asp-tRNA(Asp) + 0.014 Glu-tRNA(Glu) + 0.012 Phe-tRNA(Phe) + 0.023 Gly-tRNA(Gly) + 0.012 His-tRNA(His) + 0.025 Ile-tRNA(Ile) + 0.016 Lys-tRNA(Lys) + 0.029 Leu-tRNA(Leu) + 0.01 Met-tRNA(Met) + 0.014 Asn-tRNA(Asn) + 0.017 Pro-tRNA(Pro) + 0.008 Gln-tRNA(Gln) + 0.011 Arg-tRNA(Arg) + 0.016 Ser-tRNA(Ser) + 0.011 Thr-tRNA(Thr) + 0.014 Val-tRNA(Val) + 0.003 Trp-tRNA(Trp) + 0.014 Tyr-tRNA(Tyr) + 0.284 ATP → 0.014 tRNA(Ala) + 0.568 GDP + 0.852 phosphate + 1.136 H+ + 0.008 tRNA(Cys) + 0.013 tRNA(Asp) + 0.014 tRNA(Glu) + 0.012 tRNA(Phe) + 0.023 tRNA(Gly) + 0.012 tRNA(His) + 0.025 tRNA(Ile) + 0.016 tRNA(Lys) + 0.029 tRNA(Leu) + 0.01 tRNA(Met) + 0.014 tRNA(Asn) + 0.017 tRNA(Pro) + 0.008 tRNA(Gln) + 0.011 tRNA(Arg) + 0.016 tRNA(Ser) + 0.011 tRNA(Thr) + 0.014 tRNA(Val) + 0.003 tRNA(Trp) + 0.014 tRNA(Tyr) + 0.284 capacity pm_translation + 0.284 ADP + 0.0142 capacity pm_folding + macromolecule YMR087W (Q04299) in the cytoplasm. production reaction for YMR087W (µmol), no gene assigned.
- macromolecule YMR087W (Q04299) [cytoplasm] + 22.932 fwd efficiency r_4157_iso2_enzyme [cytoplasm] + 22.932 rev efficiency r_4157_iso2_enzyme [cytoplasm] → 0.284 compartment density for c [cytoplasm] + 0.284 compartment density for cell [cell]. r_4157_iso2_enzyme concentration (µmol), encoded by PDL32 [YMR087W].
- 0.035 Ala-tRNA(Ala) [cytoplasm] + 1.124 GTP [cytoplasm] + 1.686 H2O [cytoplasm] + 0.009 Cys-tRNA(Cys) [cytoplasm] + 0.012 Asp-tRNA(Asp) [cytoplasm] + 0.021 Glu-tRNA(Glu) [cytoplasm] + 0.041 Phe-tRNA(Phe) [cytoplasm] + 0.037 Gly-tRNA(Gly) [cytoplasm] + 0.006 His-tRNA(His) [cytoplasm] + 0.049 Ile-tRNA(Ile) [cytoplasm] + 0.024 Lys-tRNA(Lys) [cytoplasm] + 0.078 Leu-tRNA(Leu) [cytoplasm] + 0.01 Met-tRNA(Met) [cytoplasm] + 0.023 Asn-tRNA(Asn) [cytoplasm] + 0.019 Pro-tRNA(Pro) [cytoplasm] + 0.016 Gln-tRNA(Gln) [cytoplasm] + 0.019 Arg-tRNA(Arg) [cytoplasm] + 0.057 Ser-tRNA(Ser) [cytoplasm] + 0.033 Thr-tRNA(Thr) [cytoplasm] + 0.039 Val-tRNA(Val) [cytoplasm] + 0.008 Trp-tRNA(Trp) [cytoplasm] + 0.026 Tyr-tRNA(Tyr) [cytoplasm] + 0.562 ATP [cytoplasm] → 0.035 tRNA(Ala) [cytoplasm] + 1.124 GDP [cytoplasm] + 1.686 phosphate [cytoplasm] + 2.248 H+ [cytoplasm] + 0.009 tRNA(Cys) [cytoplasm] + 0.012 tRNA(Asp) [cytoplasm] + 0.021 tRNA(Glu) [cytoplasm] + 0.041 tRNA(Phe) [cytoplasm] + 0.037 tRNA(Gly) [cytoplasm] + 0.006 tRNA(His) [cytoplasm] + 0.049 tRNA(Ile) [cytoplasm] + 0.024 tRNA(Lys) [cytoplasm] + 0.078 tRNA(Leu) [cytoplasm] + 0.01 tRNA(Met) [cytoplasm] + 0.023 tRNA(Asn) [cytoplasm] + 0.019 tRNA(Pro) [cytoplasm] + 0.016 tRNA(Gln) [cytoplasm] + 0.019 tRNA(Arg) [cytoplasm] + 0.057 tRNA(Ser) [cytoplasm] + 0.033 tRNA(Thr) [cytoplasm] + 0.039 tRNA(Val) [cytoplasm] + 0.008 tRNA(Trp) [cytoplasm] + 0.026 tRNA(Tyr) [cytoplasm] + 0.562 capacity pm_translation [cytoplasm] + 0.562 ADP [cytoplasm] + 0.0281 capacity pm_folding [cytoplasm] + macromolecule YMR088C (Q04301) [vacuole]. production reaction for YMR088C (µmol), no gene assigned.
- macromolecule YMR088C (Q04301) [vacuole] + 45 fwd efficiency HISt6_iso3_enzyme [cytoplasm] → 0.562 compartment density for v [vacuole] + 0.562 compartment density for cell [cell]. HISt6_iso3_enzyme concentration (µmol), encoded by VBA1 [YMR088C].
- macromolecule YMR088C (Q04301) [vacuole] + 45 fwd efficiency LYSt6_iso3_enzyme [cytoplasm] → 0.562 compartment density for v [vacuole] + 0.562 compartment density for cell [cell]. LYSt6_iso3_enzyme concentration (µmol), encoded by VBA1 [YMR088C].
- 0.014 Ala-tRNA(Ala) + 0.594 GTP + 0.891 H2O + 0.002 Cys-tRNA(Cys) + 0.014 Asp-tRNA(Asp) + 0.024 Glu-tRNA(Glu) + 0.01 Phe-tRNA(Phe) + 0.016 Gly-tRNA(Gly) + 0.009 His-tRNA(His) + 0.017 Ile-tRNA(Ile) + 0.026 Lys-tRNA(Lys) + 0.031 Leu-tRNA(Leu) + 0.006 Met-tRNA(Met) + 0.012 Asn-tRNA(Asn) + 0.017 Pro-tRNA(Pro) + 0.015 Gln-tRNA(Gln) + 0.005 Arg-tRNA(Arg) + 0.017 Ser-tRNA(Ser) + 0.021 Thr-tRNA(Thr) + 0.021 Val-tRNA(Val) + 0.008 Trp-tRNA(Trp) + 0.012 Tyr-tRNA(Tyr) + 0.297 ATP → 0.014 tRNA(Ala) + 0.594 GDP + 0.891 phosphate + 1.188 H+ + 0.002 tRNA(Cys) + 0.014 tRNA(Asp) + 0.024 tRNA(Glu) + 0.01 tRNA(Phe) + 0.016 tRNA(Gly) + 0.009 tRNA(His) + 0.017 tRNA(Ile) + 0.026 tRNA(Lys) + 0.031 tRNA(Leu) + 0.006 tRNA(Met) + 0.012 tRNA(Asn) + 0.017 tRNA(Pro) + 0.015 tRNA(Gln) + 0.005 tRNA(Arg) + 0.017 tRNA(Ser) + 0.021 tRNA(Thr) + 0.021 tRNA(Val) + 0.008 tRNA(Trp) + 0.012 tRNA(Tyr) + 0.297 capacity pm_translation + 0.297 ADP + 0.01485 capacity pm_folding + macromolecule YMR099C (Q03161) in the cytoplasm. production reaction for YMR099C (µmol), no gene assigned.
- macromolecule YMR099C (Q03161) [cytoplasm] + 19.782 fwd efficiency G6PI_1_enzyme [cytoplasm] + 19.782 rev efficiency G6PI_1_enzyme [cytoplasm] → 0.297 compartment density for c [cytoplasm] + 0.297 compartment density for cell [cell]. G6PI_1_enzyme concentration (µmol), encoded by YMR099C.
- 0.013 Ala-tRNA(Ala) [cytoplasm] + 0.686 GTP [cytoplasm] + 1.029 H2O [cytoplasm] + 0.005 Cys-tRNA(Cys) [cytoplasm] + 0.015 Asp-tRNA(Asp) [cytoplasm] + 0.02 Glu-tRNA(Glu) [cytoplasm] + 0.025 Phe-tRNA(Phe) [cytoplasm] + 0.012 Gly-tRNA(Gly) [cytoplasm] + 0.009 His-tRNA(His) [cytoplasm] + 0.024 Ile-tRNA(Ile) [cytoplasm] + 0.032 Lys-tRNA(Lys) [cytoplasm] + 0.033 Leu-tRNA(Leu) [cytoplasm] + 0.014 Met-tRNA(Met) [cytoplasm] + 0.017 Asn-tRNA(Asn) [cytoplasm] + 0.014 Pro-tRNA(Pro) [cytoplasm] + 0.009 Gln-tRNA(Gln) [cytoplasm] + 0.019 Arg-tRNA(Arg) [cytoplasm] + 0.028 Ser-tRNA(Ser) [cytoplasm] + 0.016 Thr-tRNA(Thr) [cytoplasm] + 0.021 Val-tRNA(Val) [cytoplasm] + 0.005 Trp-tRNA(Trp) [cytoplasm] + 0.012 Tyr-tRNA(Tyr) [cytoplasm] + 0.001 Mg(2+) [cytoplasm] + 0.343 ATP [cytoplasm] → 0.013 tRNA(Ala) [cytoplasm] + 0.686 GDP [cytoplasm] + 1.029 phosphate [cytoplasm] + 1.372 H+ [cytoplasm] + 0.005 tRNA(Cys) [cytoplasm] + 0.015 tRNA(Asp) [cytoplasm] + 0.02 tRNA(Glu) [cytoplasm] + 0.025 tRNA(Phe) [cytoplasm] + 0.012 tRNA(Gly) [cytoplasm] + 0.009 tRNA(His) [cytoplasm] + 0.024 tRNA(Ile) [cytoplasm] + 0.032 tRNA(Lys) [cytoplasm] + 0.033 tRNA(Leu) [cytoplasm] + 0.014 tRNA(Met) [cytoplasm] + 0.017 tRNA(Asn) [cytoplasm] + 0.014 tRNA(Pro) [cytoplasm] + 0.009 tRNA(Gln) [cytoplasm] + 0.019 tRNA(Arg) [cytoplasm] + 0.028 tRNA(Ser) [cytoplasm] + 0.016 tRNA(Thr) [cytoplasm] + 0.021 tRNA(Val) [cytoplasm] + 0.005 tRNA(Trp) [cytoplasm] + 0.012 tRNA(Tyr) [cytoplasm] + 0.343 capacity pm_translation [cytoplasm] + 0.343 ADP [cytoplasm] + 0.01715 capacity pm_folding [cytoplasm] + macromolecule YMR101C (Q03175) [lipid particle]. production reaction for YMR101C (µmol), no gene assigned.
- 0.039 Ala-tRNA(Ala) + 1.138 GTP + 1.707 H2O + 0.006 Cys-tRNA(Cys) + 0.036 Asp-tRNA(Asp) + 0.035 Glu-tRNA(Glu) + 0.029 Phe-tRNA(Phe) + 0.052 Gly-tRNA(Gly) + 0.011 His-tRNA(His) + 0.044 Ile-tRNA(Ile) + 0.049 Lys-tRNA(Lys) + 0.038 Leu-tRNA(Leu) + 0.008 Met-tRNA(Met) + 0.028 Asn-tRNA(Asn) + 0.027 Pro-tRNA(Pro) + 0.013 Gln-tRNA(Gln) + 0.017 Arg-tRNA(Arg) + 0.038 Ser-tRNA(Ser) + 0.033 Thr-tRNA(Thr) + 0.032 Val-tRNA(Val) + 0.007 Trp-tRNA(Trp) + 0.027 Tyr-tRNA(Tyr) + 0.001 Mg(2+) + 0.569 ATP → 0.039 tRNA(Ala) + 1.138 GDP + 1.707 phosphate + 2.276 H+ + 0.006 tRNA(Cys) + 0.036 tRNA(Asp) + 0.035 tRNA(Glu) + 0.029 tRNA(Phe) + 0.052 tRNA(Gly) + 0.011 tRNA(His) + 0.044 tRNA(Ile) + 0.049 tRNA(Lys) + 0.038 tRNA(Leu) + 0.008 tRNA(Met) + 0.028 tRNA(Asn) + 0.027 tRNA(Pro) + 0.013 tRNA(Gln) + 0.017 tRNA(Arg) + 0.038 tRNA(Ser) + 0.033 tRNA(Thr) + 0.032 tRNA(Val) + 0.007 tRNA(Trp) + 0.027 tRNA(Tyr) + 0.569 capacity pm_translation + 0.569 ADP + 0.02845 capacity pm_folding + macromolecule YMR105C (P37012) in the cytoplasm. production reaction for YMR105C (µmol), no gene assigned.
- macromolecule YMR105C (P37012) [cytoplasm] + 1120.48 fwd efficiency PGMT_iso2_enzyme [cytoplasm] + 1120.48 rev efficiency PGMT_iso2_enzyme [cytoplasm] → 0.569 compartment density for c [cytoplasm] + 0.569 compartment density for cell [cell]. PGMT_iso2_enzyme concentration (µmol), encoded by PGM2 [YMR105C].
- macromolecule YMR105C (P37012) [cytoplasm] + 4.99295 fwd efficiency PPM_iso2_enzyme [cytoplasm] + 4.99295 rev efficiency PPM_iso2_enzyme [cytoplasm] → 0.569 compartment density for c [cytoplasm] + 0.569 compartment density for cell [cell]. PPM_iso2_enzyme concentration (µmol), encoded by PGM2 [YMR105C].
- 0.065 Ala-tRNA(Ala) [cytoplasm] + 1.374 GTP [cytoplasm] + 2.748 H2O [cytoplasm] + 0.003 Cys-tRNA(Cys) [cytoplasm] + 0.032 Asp-tRNA(Asp) [cytoplasm] + 0.039 Glu-tRNA(Glu) [cytoplasm] + 0.027 Phe-tRNA(Phe) [cytoplasm] + 0.054 Gly-tRNA(Gly) [cytoplasm] + 0.016 His-tRNA(His) [cytoplasm] + 0.037 Ile-tRNA(Ile) [cytoplasm] + 0.045 Lys-tRNA(Lys) [cytoplasm] + 0.052 Leu-tRNA(Leu) [cytoplasm] + 0.021 Met-tRNA(Met) [cytoplasm] + 0.03 Asn-tRNA(Asn) [cytoplasm] + 0.044 Pro-tRNA(Pro) [cytoplasm] + 0.032 Gln-tRNA(Gln) [cytoplasm] + 0.03 Arg-tRNA(Arg) [cytoplasm] + 0.042 Ser-tRNA(Ser) [cytoplasm] + 0.043 Thr-tRNA(Thr) [cytoplasm] + 0.054 Val-tRNA(Val) [cytoplasm] + 0.007 Trp-tRNA(Trp) [cytoplasm] + 0.014 Tyr-tRNA(Tyr) [cytoplasm] + 0.001 Mg(2+) [cytoplasm] + 0.001 TDP [cytoplasm] + 1.374 ATP [cytoplasm] + 0.687 ATP [mitochondrion] + 0.687 H2O [mitochondrion] → 0.065 tRNA(Ala) [cytoplasm] + 1.374 GDP [cytoplasm] + 2.748 phosphate [cytoplasm] + 3.435 H+ [cytoplasm] + 0.003 tRNA(Cys) [cytoplasm] + 0.032 tRNA(Asp) [cytoplasm] + 0.039 tRNA(Glu) [cytoplasm] + 0.027 tRNA(Phe) [cytoplasm] + 0.054 tRNA(Gly) [cytoplasm] + 0.016 tRNA(His) [cytoplasm] + 0.037 tRNA(Ile) [cytoplasm] + 0.045 tRNA(Lys) [cytoplasm] + 0.052 tRNA(Leu) [cytoplasm] + 0.021 tRNA(Met) [cytoplasm] + 0.03 tRNA(Asn) [cytoplasm] + 0.044 tRNA(Pro) [cytoplasm] + 0.032 tRNA(Gln) [cytoplasm] + 0.03 tRNA(Arg) [cytoplasm] + 0.042 tRNA(Ser) [cytoplasm] + 0.043 tRNA(Thr) [cytoplasm] + 0.054 tRNA(Val) [cytoplasm] + 0.007 tRNA(Trp) [cytoplasm] + 0.014 tRNA(Tyr) [cytoplasm] + 0.687 capacity pm_translation [cytoplasm] + 1.374 ADP [cytoplasm] + 0.03435 capacity pm_folding [cytoplasm] + 0.03435 capacity pm_tom_translocation [cytoplasm] + 0.687 ADP [mitochondrion] + 0.687 phosphate [mitochondrion] + 0.687 H+ [mitochondrion] + 0.03435 capacity pm_tim23_translocation [cytoplasm] + macromolecule YMR108W (P07342) [mitochondrion]. production reaction for YMR108W (µmol), no gene assigned.
- macromolecule YMR108W (P07342) [mitochondrion] + 36.2015 fwd efficiency ACHBSm_iso2_enzyme [cytoplasm] → 0.687 compartment density for m [mitochondrion] + 0.687 compartment density for cell [cell]. ACHBSm_iso2_enzyme concentration (µmol), encoded by ILV2 [YMR108W].
- macromolecule YMR108W (P07342) [mitochondrion] + 36.1982 fwd efficiency ACLSm_iso2_enzyme [cytoplasm] → 0.687 compartment density for m [mitochondrion] + 0.687 compartment density for cell [cell]. ACLSm_iso2_enzyme concentration (µmol), encoded by ILV2 [YMR108W].
- 0.029 Ala-tRNA(Ala) + 1.064 GTP + 1.596 H2O + 0.007 Cys-tRNA(Cys) + 0.028 Asp-tRNA(Asp) + 0.034 Glu-tRNA(Glu) + 0.032 Phe-tRNA(Phe) + 0.03 Gly-tRNA(Gly) + 0.011 His-tRNA(His) + 0.048 Ile-tRNA(Ile) + 0.038 Lys-tRNA(Lys) + 0.048 Leu-tRNA(Leu) + 0.009 Met-tRNA(Met) + 0.029 Asn-tRNA(Asn) + 0.031 Pro-tRNA(Pro) + 0.013 Gln-tRNA(Gln) + 0.02 Arg-tRNA(Arg) + 0.039 Ser-tRNA(Ser) + 0.031 Thr-tRNA(Thr) + 0.031 Val-tRNA(Val) + 0.004 Trp-tRNA(Trp) + 0.02 Tyr-tRNA(Tyr) + 0.532 ATP → 0.029 tRNA(Ala) + 1.064 GDP + 1.596 phosphate + 2.128 H+ + 0.007 tRNA(Cys) + 0.028 tRNA(Asp) + 0.034 tRNA(Glu) + 0.032 tRNA(Phe) + 0.03 tRNA(Gly) + 0.011 tRNA(His) + 0.048 tRNA(Ile) + 0.038 tRNA(Lys) + 0.048 tRNA(Leu) + 0.009 tRNA(Met) + 0.029 tRNA(Asn) + 0.031 tRNA(Pro) + 0.013 tRNA(Gln) + 0.02 tRNA(Arg) + 0.039 tRNA(Ser) + 0.031 tRNA(Thr) + 0.031 tRNA(Val) + 0.004 tRNA(Trp) + 0.02 tRNA(Tyr) + 0.532 capacity pm_translation + 0.532 ADP + 0.0266 capacity pm_folding + macromolecule YMR110C (Q04458) in the cytoplasm. production reaction for YMR110C (µmol), no gene assigned.
- macromolecule YMR110C (Q04458) [cytoplasm] + 9.936 fwd efficiency r_4306_enzyme [cytoplasm] + 9.936 rev efficiency r_4306_enzyme [cytoplasm] → 0.532 compartment density for c [cytoplasm] + 0.532 compartment density for cell [cell]. r_4306_enzyme concentration (µmol), encoded by HFD1 [YMR110C].
- macromolecule YMR110C (Q04458) [cytoplasm] + 8.262 fwd efficiency ABUTD_enzyme [cytoplasm] → 0.532 compartment density for c [cytoplasm] + 0.532 compartment density for cell [cell]. ABUTD_enzyme concentration (µmol), encoded by HFD1 [YMR110C].
- macromolecule YMR110C (Q04458) [cytoplasm] + 8.1 fwd efficiency r_4305_enzyme [cytoplasm] + 8.1 rev efficiency r_4305_enzyme [cytoplasm] → 0.532 compartment density for c [cytoplasm] + 0.532 compartment density for cell [cell]. r_4305_enzyme concentration (µmol), encoded by HFD1 [YMR110C].